# Biosynthesis of secondary metabolites - Aeromonas hydrophila pc104A (part 2 of 3)
KEGG pathway ahp01110
Organism: Aeromonas hydrophila pc104A (Prokaryotes > Bacteria > other Gammaproteobacteria > Aeromonas)
The steps and any description are KEGG's general ones. This genome's genes are matched to them by orthology.

Cysteine biosynthesis, serine => cysteine (module M00021, complete in this genome)
Step 2: O-Acetyl-L-serine + Hydrogen sulfide <=> L-Cysteine. O-Acetyl-L-serine + Hydrogen sulfide <=> L-Cysteine + Acetate (R00897, EC 2.5.1.47). Catalysed by cysteine synthase: V429_16975.

C5 isoprenoid biosynthesis, non-mevalonate pathway (module M00096, partly present)
Step 1: D-Glyceraldehyde 3-phosphate + Pyruvate <=> 1-Deoxy-D-xylulose 5-phosphate. Pyruvate + D-Glyceraldehyde 3-phosphate <=> 1-Deoxy-D-xylulose 5-phosphate + CO2 (R05636, EC 2.2.1.7). Catalysed by 1-deoxy-D-xylulose-5-phosphate synthase: V429_18440.
Step 2: 1-Deoxy-D-xylulose 5-phosphate <=> 2-C-Methyl-D-erythritol 4-phosphate. 2-C-Methyl-D-erythritol 4-phosphate + NADP+ <=> 1-Deoxy-D-xylulose 5-phosphate + NADPH + H+ (R05688, EC 1.1.1.267). Catalysed by 1-deoxy-D-xylulose-5-phosphate reductoisomerase: V429_06500.
Step 3: 2-C-Methyl-D-erythritol 4-phosphate <=> 4-(Cytidine 5'-diphospho)-2-C-methyl-D-erythritol. 2-C-Methyl-D-erythritol 4-phosphate + CTP <=> 4-(Cytidine 5'-diphospho)-2-C-methyl-D-erythritol + Diphosphate (R05633, EC 2.7.7.60). Catalysed by 2-C-methyl-D-erythritol 4-phosphate cytidylyltransferase: V429_04380.
Step 4: 4-(Cytidine 5'-diphospho)-2-C-methyl-D-erythritol <=> 2-Phospho-4-(cytidine 5'-diphospho)-2-C-methyl-D-erythritol. 4-(Cytidine 5'-diphospho)-2-C-methyl-D-erythritol + ATP <=> 2-Phospho-4-(cytidine 5'-diphospho)-2-C-methyl-D-erythritol + ADP (R05634, EC 2.7.1.148). Catalysed by 4-diphosphocytidyl-2-C-methyl-D-erythritol kinase: V429_17600.
Step 5: 2-Phospho-4-(cytidine 5'-diphospho)-2-C-methyl-D-erythritol <=> 2-C-Methyl-D-erythritol 2,4-cyclodiphosphate. 2-Phospho-4-(cytidine 5'-diphospho)-2-C-methyl-D-erythritol <=> 2-C-Methyl-D-erythritol 2,4-cyclodiphosphate + CMP (R05637, EC 4.6.1.12). Catalysed by 2-C-methyl-D-erythritol 2,4-cyclodiphosphate synthase: ispF (V429_04385).
Step 6: 2-C-Methyl-D-erythritol 2,4-cyclodiphosphate <=> 1-Hydroxy-2-methyl-2-butenyl 4-diphosphate. 2-C-Methyl-D-erythritol 2,4-cyclodiphosphate + 2 Reduced ferredoxin <=> 1-Hydroxy-2-methyl-2-butenyl 4-diphosphate + H2O + 2 Oxidized ferredoxin (R08689, EC 1.17.7.1). Catalysed by (E)-4-hydroxy-3-methylbut-2-enyl-diphosphate synthase: V429_09965. Alternatively: 1-Hydroxy-2-methyl-2-butenyl 4-diphosphate + H2O + Oxidized flavodoxin <=> 2-C-Methyl-D-erythritol 2,4-cyclodiphosphate + Reduced flavodoxin (R10859, EC 1.17.7.3). Catalysed by (E)-4-hydroxy-3-methylbut-2-enyl-diphosphate synthase: V429_09965.
Step 7: 1-Hydroxy-2-methyl-2-butenyl 4-diphosphate <=> Isopentenyl diphosphate. 1-Hydroxy-2-methyl-2-butenyl 4-diphosphate + 2 Reduced ferredoxin + 2 H+ <=> Isopentenyl diphosphate + 2 Oxidized ferredoxin + H2O (R05884, EC 1.17.7.4). Catalysed by 4-hydroxy-3-methylbut-2-en-1-yl diphosphate reductase: ispH (V429_03670).
Step 8: Isopentenyl diphosphate <=> Dimethylallyl diphosphate. Reaction R01123. No gene is listed for this step.

Lysine biosynthesis, DAP aminotransferase pathway, aspartate => lysine (module M00527, partly present)
Step 1: L-Aspartate <=> 4-Phospho-L-aspartate. Reaction R00480 (V429_14165, V429_20610, thrA, V429_03170), as in step 1 of module M00018.
Step 2: 4-Phospho-L-aspartate <=> L-Aspartate 4-semialdehyde. Reaction R02291 (V429_10805, V429_14730), as in step 2 of module M00018.
Step 3: L-Aspartate 4-semialdehyde <=> (2S,4S)-4-Hydroxy-2,3,4,5-tetrahydrodipicolinate. L-Aspartate 4-semialdehyde + Pyruvate <=> (2S,4S)-4-Hydroxy-2,3,4,5-tetrahydrodipicolinate + H2O (R10147, EC 4.3.3.7). Catalysed by 4-hydroxy-tetrahydrodipicolinate synthase: V429_04755, V429_21055.
Step 4: (2S,4S)-4-Hydroxy-2,3,4,5-tetrahydrodipicolinate <=> 2,3,4,5-Tetrahydrodipicolinate. 2,3,4,5-Tetrahydrodipicolinate + NAD+ + H2O <=> (2S,4S)-4-Hydroxy-2,3,4,5-tetrahydrodipicolinate + NADH + H+ (R04198, EC 1.17.1.8). Catalysed by 4-hydroxy-tetrahydrodipicolinate reductase: V429_15000. Alternatively: 2,3,4,5-Tetrahydrodipicolinate + NADP+ + H2O <=> (2S,4S)-4-Hydroxy-2,3,4,5-tetrahydrodipicolinate + NADPH + H+ (R04199, EC 1.17.1.8). Catalysed by 4-hydroxy-tetrahydrodipicolinate reductase: V429_15000.
Step 5: 2,3,4,5-Tetrahydrodipicolinate <=> LL-2,6-Diaminoheptanedioate. Reaction R07613. No gene is listed for this step.
Step 6: LL-2,6-Diaminoheptanedioate <=> meso-2,6-Diaminoheptanedioate (R02735, EC 5.1.1.7). Catalysed by diaminopimelate epimerase: dapF (V429_02585).
Step 7: meso-2,6-Diaminoheptanedioate <=> L-Lysine. meso-2,6-Diaminoheptanedioate <=> L-Lysine + CO2 (R00451, EC 4.1.1.20). Catalysed by diaminopimelate decarboxylase: V429_02580.

Pantothenate biosynthesis, valine/L-aspartate => pantothenate (module M00119, partly present)
Step 1: L-Valine <=> 3-Methyl-2-oxobutanoic acid. Reaction R01214 (V429_22920), as in step 5 of module M00019.
Step 2: 3-Methyl-2-oxobutanoic acid <=> 2-Dehydropantoate. 5,10-Methylenetetrahydrofolate + 3-Methyl-2-oxobutanoic acid + H2O <=> Tetrahydrofolate + 2-Dehydropantoate (R01226, EC 2.1.2.11). Catalysed by 3-methyl-2-oxobutanoate hydroxymethyltransferase: panB (V429_19500).
Step 3: 2-Dehydropantoate <=> (R)-Pantoate. (R)-Pantoate + NADP+ <=> 2-Dehydropantoate + NADPH + H+ (R02472, EC 1.1.1.169). Catalysed by 2-dehydropantoate 2-reductase: V429_06235.
Step 4: New starting compound: L-Aspartate <=> beta-Alanine. L-Aspartate <=> beta-Alanine + CO2 (R00489, EC 4.1.1.15). Catalysed by glutamate decarboxylase: V429_19280.
Step 5: (R)-Pantoate + beta-Alanine <=> Pantothenate. ATP + (R)-Pantoate + beta-Alanine <=> AMP + Diphosphate + Pantothenate (R02473, EC 6.3.2.1). Catalysed by pantoate--beta-alanine ligase: panC (V429_19505).

Ornithine-ammonia cycle (module M00978, partly present)
Step 1: Ammonia <=> L-Glutamine. ATP + L-Glutamate + Ammonia <=> ADP + Orthophosphate + L-Glutamine (R00253, EC 6.3.1.2). Catalysed by glutamine synthetase: glnA (V429_01475), V429_22800.
Step 2: L-Glutamine <=> Carbamoyl phosphate. 2 ATP + L-Glutamine + HCO3- + H2O <=> 2 ADP + Orthophosphate + L-Glutamate + Carbamoyl phosphate (R00575, EC 6.3.5.5). Catalysed by carbamoyl-phosphate synthase large subunit: carB (V429_14990); carbamoyl-phosphate synthase small subunit: V429_14995.
Step 3: Carbamoyl phosphate <=> L-Citrulline. Carbamoyl phosphate + L-Ornithine <=> Orthophosphate + L-Citrulline (R01398, EC 2.1.3.3). Catalysed by ornithine carbamoyltransferase: V429_03200, V429_22545.
Step 4: L-Citrulline <=> N-(L-Arginino)succinate. ATP + L-Citrulline + L-Aspartate <=> AMP + Diphosphate + N-(L-Arginino)succinate (R01954, EC 6.3.4.5). Catalysed by argininosuccinate synthase: V429_03205.
Step 5: N-(L-Arginino)succinate <=> L-Arginine. N-(L-Arginino)succinate <=> Fumarate + L-Arginine (R01086, EC 4.3.2.1). Catalysed by argininosuccinate lyase: V429_03210.
Step 6: L-Arginine <=> CO2 + Ammonia. Reaction R13308. No gene is listed for this step.

Trehalose biosynthesis, D-glucose-1P => trehalose (module M00565, partly present)
Step 1: D-Glucose 1-phosphate <=> ADP-glucose. ATP + D-Glucose 1-phosphate <=> Diphosphate + ADP-glucose (R00948, EC 2.7.7.27). Catalysed by glucose-1-phosphate adenylyltransferase: glgC (V429_13650), glgC (V429_15070), glgC (V429_21065).
Step 2: ADP-glucose <=> Amylose. ADP-glucose + Amylose <=> ADP + Amylose (R02421, EC 2.4.1.21). Catalysed by starch synthase: V429_21070.
Step 3: Amylose <=> Starch (R02110, EC 2.4.1.18). Catalysed by 1,4-alpha-glucan branching enzyme: V429_19900.
Step 4: Starch <=> Maltodextrin. Starch + n H2O <=> (n+1) Maltodextrin (R11261, EC 3.2.1.68). Catalysed by isoamylase: V429_11325, V429_19895.
Step 5: Maltodextrin <=> 1-alpha-D-[(1->4)-alpha-D-Glucosyl](n-1)-alpha-D-glucopyranoside. Reaction R01824. No gene is listed for this step.
Step 6: 1-alpha-D-[(1->4)-alpha-D-Glucosyl](n-1)-alpha-D-glucopyranoside <=> alpha,alpha-Trehalose. Reaction R11256. No gene is listed for this step.

dTDP-L-Rha biosynthesis, Glc-1P => dTDP-L-Rha (module M00793, partly present)
Step 1: D-Glucose 1-phosphate <=> dTDP-glucose. dTTP + D-Glucose 1-phosphate <=> Diphosphate + dTDP-glucose (R02328, EC 2.7.7.24). Catalysed by glucose-1-phosphate thymidylyltransferase: V429_16055.
Step 2: dTDP-glucose <=> dTDP-4-oxo-6-deoxy-D-glucose. dTDP-glucose <=> dTDP-4-oxo-6-deoxy-D-glucose + H2O (R06513, EC 4.2.1.46). Catalysed by dTDP-glucose 4,6-dehydratase: V429_16130.
Step 3: dTDP-4-oxo-6-deoxy-D-glucose <=> dTDP-4-dehydro-beta-L-rhamnose. Reaction R06514. No gene is listed for this step.
Step 4: dTDP-4-dehydro-beta-L-rhamnose <=> dTDP-L-rhamnose. dTDP-L-rhamnose + NADP+ <=> dTDP-4-dehydro-beta-L-rhamnose + NADPH + H+ (R02777, EC 1.1.1.133). Catalysed by dTDP-4-dehydrorhamnose reductase: V429_16060.

C10-C20 isoprenoid biosynthesis, bacteria (module M00364, partly present)
Step 1: Dimethylallyl diphosphate + Isopentenyl diphosphate <=> Geranyl diphosphate. Dimethylallyl diphosphate + Isopentenyl diphosphate <=> Diphosphate + Geranyl diphosphate (R01658, EC 2.5.1.1). Catalysed by farnesyl diphosphate synthase: V429_18435.
Step 2: Geranyl diphosphate + Isopentenyl diphosphate <=> trans,trans-Farnesyl diphosphate. Geranyl diphosphate + Isopentenyl diphosphate <=> Diphosphate + trans,trans-Farnesyl diphosphate (R02003, EC 2.5.1.10). Catalysed by farnesyl diphosphate synthase: V429_18435.
Step 3: trans,trans-Farnesyl diphosphate + Isopentenyl diphosphate <=> Geranylgeranyl diphosphate. Reaction R02061. No gene is listed for this step.

Further reactions
3-Oxo-OPC8-CoA <=> OPC6-CoA. OPC6-CoA + Acetyl-CoA <=> CoA + 3-Oxo-OPC8-CoA (R07891, EC 2.3.1.16). Catalysed by acetyl-CoA acyltransferase: fadA (V429_00790), V429_12675.
3-Oxo-OPC6-CoA <=> OPC4-CoA. OPC4-CoA + Acetyl-CoA <=> CoA + 3-Oxo-OPC6-CoA (R07895, EC 2.3.1.16). Catalysed by acetyl-CoA acyltransferase: fadA, V429_12675.
3-Oxo-OPC4-CoA <=> (+)-7-Isojasmonic acid CoA. (+)-7-Isojasmonic acid CoA + Acetyl-CoA <=> CoA + 3-Oxo-OPC4-CoA (R07899, EC 2.3.1.16). Catalysed by acetyl-CoA acyltransferase: fadA, V429_12675.
Acetyl-CoA <=> Acetoacetyl-CoA. 2 Acetyl-CoA <=> CoA + Acetoacetyl-CoA (R00238, EC 2.3.1.16, 2.3.1.9). Catalysed by acetyl-CoA C-acetyltransferase: V429_12735; acetyl-CoA acyltransferase: fadA, V429_12675.
trans-Anhydromevalonate 5-phosphate <=> Isopentenyl phosphate. trans-Anhydromevalonate 5-phosphate <=> Isopentenyl phosphate + CO2 (R12895, EC 4.1.1.126). Catalysed by flavin prenyltransferase: V429_19555.
2-Phosphoglycolate <=> Glycolate. 2-Phosphoglycolate + H2O <=> Glycolate + Orthophosphate (R01334, EC 3.1.3.18). Catalysed by phosphoglycolate phosphatase: V429_17760.
Hydrogen peroxide <=> Oxygen. 2 Hydrogen peroxide <=> Oxygen + 2 H2O (R00009, EC 1.11.1.6). Catalysed by catalase: V429_22045.
Glyoxylate + L-Glutamate <=> 2-Oxoglutarate + Glycine. Glycine + 2-Oxoglutarate <=> Glyoxylate + L-Glutamate (R00372, EC 2.6.1.-). Catalysed by 2-aminoadipate transaminase: V429_19230.
Glycine <=> L-Serine. 5,10-Methylenetetrahydrofolate + Glycine + H2O <=> Tetrahydrofolate + L-Serine (R00945, EC 2.1.2.1). Catalysed by glycine hydroxymethyltransferase: glyA (V429_18520).
Hydroxypyruvate <=> D-Glycerate. D-Glycerate + NAD+ <=> Hydroxypyruvate + NADH + H+ (R01388, EC 1.1.1.29). Catalysed by glycerate dehydrogenase: V429_17990.
Glycine <=> Ammonia. Glycine + Tetrahydrofolate + NAD+ <=> 5,10-Methylenetetrahydrofolate + Ammonia + CO2 + NADH + H+ (R01221, EC 1.4.1.27). Catalysed by glycine cleavage system P protein (glycine dehydrogenase): V429_09790; dihydrolipoyl dehydrogenase: V429_21365; glycine cleavage system T protein (aminomethyltransferase): gcvT (V429_09780); glycine cleavage system H protein: V429_09785.
D-Fructose 6-phosphate <=> D-Mannose 6-phosphate. D-Mannose 6-phosphate <=> D-Fructose 6-phosphate (R00772, EC 5.3.1.8). Catalysed by mannose-6-phosphate isomerase: V429_07985.
D-Mannose 1-phosphate <=> GDP-mannose. GTP + D-Mannose 1-phosphate <=> Diphosphate + GDP-mannose (R00885, EC 2.7.7.13). Catalysed by mannose-1-phosphate guanylyltransferase: cpsB (V429_16080).
Anthraniloyl-CoA <=> 2-Methylquinolin-4-ol. Anthraniloyl-CoA + 2 Malonyl-CoA <=> 2-Methylquinolin-4-ol + 3 CO2 + 3 CoA (R12049, EC 2.3.1.-). Catalysed by acyl carrier protein: V429_12040, V429_18820, V429_18825.
Indoleglycerol phosphate <=> Indole. Indoleglycerol phosphate <=> Indole + D-Glyceraldehyde 3-phosphate (R02340, EC 4.2.1.20). Catalysed by tryptophan synthase alpha chain: V429_16220; tryptophan synthase beta chain: V429_16215.
L-Methionine <=> S-Adenosyl-L-methionine. Orthophosphate + Diphosphate + S-Adenosyl-L-methionine <=> ATP + L-Methionine + H2O (R00177, EC 2.5.1.6). Catalysed by S-adenosylmethionine synthetase: V429_17465.
Prephenate <=> L-Arogenate. Oxaloacetate + L-Arogenate <=> L-Aspartate + Prephenate (R01731, EC 2.6.1.57). Catalysed by aromatic-amino-acid transaminase: V429_03355.
L-Arogenate <=> L-Phenylalanine. L-Arogenate <=> L-Phenylalanine + H2O + CO2 (R00691, EC 4.2.1.51). Catalysed by chorismate mutase / prephenate dehydratase: pheA.
L-Lysine <=> Cadaverine. L-Lysine <=> Cadaverine + CO2 (R00462, EC 4.1.1.18). Catalysed by lysine decarboxylase: V429_06570.
L-Glutamate + L-Cysteine => gamma-L-Glutamyl-L-cysteine. ATP + L-Glutamate + L-Cysteine <=> ADP + Orthophosphate + gamma-L-Glutamyl-L-cysteine (R00894, EC 6.3.2.2). Catalysed by glutamate---cysteine ligase: V429_03845.
trans,trans-Farnesyl diphosphate <=> di-trans,poly-cis-Undecaprenyl diphosphate. trans,trans-Farnesyl diphosphate + 8 Isopentenyl diphosphate <=> di-trans,poly-cis-Undecaprenyl diphosphate + 8 Diphosphate (R06447, EC 2.5.1.31). Catalysed by undecaprenyl diphosphate synthase: V429_06490.
trans,trans-Farnesyl diphosphate <=> all-trans-Octaprenyl diphosphate. trans,trans-Farnesyl diphosphate + 5 Isopentenyl diphosphate <=> all-trans-Octaprenyl diphosphate + 5 Diphosphate (R09248, EC 2.5.1.90). Catalysed by octaprenyl-diphosphate synthase: V429_04920.
Acyl-carrier protein + Malonyl-CoA <=> Malonyl-[acyl-carrier protein]. Malonyl-CoA + Acyl-carrier protein <=> CoA + Malonyl-[acyl-carrier protein] (R01626, EC 2.3.1.39). Catalysed by [acyl-carrier-protein] S-malonyltransferase: V429_12050.
Acetyl-CoA <=> Malonyl-CoA. ATP + Acetyl-CoA + HCO3- <=> ADP + Orthophosphate + Malonyl-CoA (R00742, EC 6.4.1.2). Catalysed by acetyl-CoA carboxylase, biotin carboxylase subunit: V429_18585; acetyl-CoA carboxylase carboxyl transferase subunit alpha: V429_06555; acetyl-CoA carboxylase carboxyl transferase subunit beta: V429_14715; acetyl-CoA carboxylase biotin carboxyl carrier protein: V429_18580.
Acetate <=> Acetyl-CoA. ATP + Acetate + CoA <=> AMP + Diphosphate + Acetyl-CoA (R00235, EC 6.2.1.1). Catalysed by acetyl-CoA synthetase: V429_18565.
Propanoyl-CoA + Acetyl-CoA <=> 2-Methylacetoacetyl-CoA. Propanoyl-CoA + Acetyl-CoA <=> CoA + 2-Methylacetoacetyl-CoA (R00927, EC 2.3.1.16). Catalysed by acetyl-CoA acyltransferase: fadA, V429_12675.
cis-beta-D-Glucosyl-2-hydroxycinnamate <=> cis-2-Hydroxycinnamate. cis-beta-D-Glucosyl-2-hydroxycinnamate + H2O <=> cis-2-Hydroxycinnamate + D-Glucose (R04998, EC 3.2.1.21). Catalysed by beta-glucosidase: V429_14790.
Acetaldehyde <=> Acetate. Acetaldehyde + NADP+ + H2O <=> Acetate + NADPH + H+ (R00711, EC 1.2.1.-). Catalysed by aldehyde dehydrogenase: V429_06825.
Malonyl-CoA <=> Dodecanoyl-[acyl-carrier protein]. Malonyl-CoA + Acetyl-CoA <=> Dodecanoyl-[acyl-carrier protein] (R11671). Catalysed by 3-oxoacyl-[acyl-carrier protein] reductase: fabG (V429_12045), fabG (V429_13115), fabG (V429_18760); [acyl-carrier-protein] S-malonyltransferase: V429_12050.
L-Aspartate <=> Oxaloacetate. L-Aspartate + 2-Oxoglutarate <=> Oxaloacetate + L-Glutamate (R00355, EC 2.6.1.1). Catalysed by aspartate aminotransferase: V429_15565.
Oxaloacetate <=> Phosphoenolpyruvate. ATP + Oxaloacetate <=> ADP + Phosphoenolpyruvate + CO2 (R00341, EC 4.1.1.49). Catalysed by phosphoenolpyruvate carboxykinase (ATP): V429_03040.
Phosphoenolpyruvate + Glycerone <=> Pyruvate + Glycerone phosphate (R01012, EC 2.7.1.121). Catalysed by phosphoenolpyruvate---glycerone phosphotransferase subunit DhaK: V429_22115.
Pyruvate <=> Phosphoenolpyruvate. ATP + Pyruvate + H2O <=> AMP + Phosphoenolpyruvate + Orthophosphate (R00199, EC 2.7.9.2). Catalysed by pyruvate, water dikinase: V429_14800.
Pyruvate <=> Phosphoenolpyruvate. ATP + Pyruvate <=> ADP + Phosphoenolpyruvate (R00200, EC 2.7.1.40). Catalysed by pyruvate kinase: V429_00145, V429_07550, V429_17065.
Pyruvate <=> Acetyl-CoA. Pyruvate + CoA + NAD+ <=> Acetyl-CoA + CO2 + NADH + H+ (R00209, EC 1.2.1.104). Catalysed by pyruvate dehydrogenase E1 component: aceE (V429_21375); dihydrolipoyl dehydrogenase: V429_21365; pyruvate dehydrogenase E2 component (dihydrolipoyllysine-residue acetyltransferase): aceF (V429_21370).
Pyruvate <=> Acetyl-CoA. 2 Reduced ferredoxin + Acetyl-CoA + CO2 + 2 H+ <=> 2 Oxidized ferredoxin + Pyruvate + CoA (R01196, EC 1.2.7.1). Catalysed by pyruvate-ferredoxin/flavodoxin oxidoreductase: V429_08550, V429_17710.
4-Coumarate <=> 4-Hydroxystyrene. 4-Coumarate <=> 4-Hydroxystyrene + CO2 (R02952, EC 4.1.1.102). Catalysed by flavin prenyltransferase: V429_19555.
Sinapyl alcohol <=> Syringyl lignin (R03919, EC 1.11.1.21). Catalysed by catalase-peroxidase: V429_07365.
L-Tyrosine <=> 3-(4-Hydroxyphenyl)pyruvate. L-Tyrosine + 2-Oxoglutarate <=> 3-(4-Hydroxyphenyl)pyruvate + L-Glutamate (R00734, EC 2.6.1.1, 2.6.1.57, 2.6.1.9). Catalysed by aspartate aminotransferase: V429_15565; histidinol-phosphate aminotransferase: V429_12445; aromatic-amino-acid transaminase: V429_03355.
Coniferyl alcohol <=> Guaiacyl lignin (R02596, EC 1.11.1.21). Catalysed by catalase-peroxidase: V429_07365.
4-Coumaryl alcohol <=> p-Hydroxyphenyl lignin (R04007, EC 1.11.1.21). Catalysed by catalase-peroxidase: V429_07365.
Dimethylallyl diphosphate <=> tRNA containing 6-isopentenyladenosine. Dimethylallyl diphosphate + tRNA adenine <=> Diphosphate + tRNA containing 6-isopentenyladenosine (R01122, EC 2.5.1.75). Catalysed by tRNA dimethylallyltransferase: V429_04890.
Dimethylallyl diphosphate <=> 1-Hydroxy-2-methyl-2-butenyl 4-diphosphate. Dimethylallyl diphosphate + 2 Oxidized ferredoxin + H2O <=> 1-Hydroxy-2-methyl-2-butenyl 4-diphosphate + 2 Reduced ferredoxin + 2 H+ (R08210, EC 1.17.7.4). Catalysed by 4-hydroxy-3-methylbut-2-en-1-yl diphosphate reductase: ispH.
Isochorismate <=> (2S,3S)-2,3-Dihydro-2,3-dihydroxybenzoate. Isochorismate + H2O <=> (2S,3S)-2,3-Dihydro-2,3-dihydroxybenzoate + Pyruvate (R03037, EC 3.3.2.1). Catalysed by bifunctional isochorismate lyase / aryl carrier protein: V429_13625.
(2S,3S)-2,3-Dihydro-2,3-dihydroxybenzoate <=> 2,3-Dihydroxybenzoate. (2S,3S)-2,3-Dihydro-2,3-dihydroxybenzoate + NAD+ <=> 2,3-Dihydroxybenzoate + NADH + H+ (R01505, EC 1.3.1.28). Catalysed by 2,3-dihydro-2,3-dihydroxybenzoate dehydrogenase: V429_13615.
2,3-Dihydroxybenzoate <=> Enterochelin. 6 ATP + 3 2,3-Dihydroxybenzoate + 3 L-Serine <=> Enterochelin + 6 AMP + 6 Diphosphate (R07644, EC 6.3.2.14). Catalysed by bifunctional isochorismate lyase / aryl carrier protein: V429_13625; enterobactin synthetase component D / holo-[acyl-carrier protein] synthase: V429_13595; 2,3-dihydroxybenzoate---[aryl-carrier protein] ligase: entE (V429_13630).
(S)-2-Acetolactate <=> (R)-Acetoin. (S)-2-Acetolactate <=> (R)-Acetoin + CO2 (R02948, EC 4.1.1.5). Catalysed by acetolactate decarboxylase: V429_06220.
Diacetyl <=> (S)-Acetoin. Diacetyl + NADH + H+ <=> (S)-Acetoin + NAD+ (R09078, EC 1.1.1.304). Catalysed by meso-butanediol dehydrogenase / (S,S)-butanediol dehydrogenase / diacetyl reductase: V429_22080.
L-Valine <=> 3-Methyl-2-oxobutanoic acid. L-Valine + Pyruvate <=> 3-Methyl-2-oxobutanoic acid + L-Alanine (R01215, EC 2.6.1.66). Catalysed by valine--pyruvate aminotransferase: avtA (V429_00045); alanine-synthesizing transaminase: V429_14455.
2-Oxoglutarate <=> Succinyl-CoA. 2-Oxoglutarate + CoA + NAD+ <=> Succinyl-CoA + CO2 + NADH + H+ (R08549, EC 1.2.1.105). Catalysed by 2-oxoglutarate dehydrogenase E1 component: V429_10715; dihydrolipoyl dehydrogenase: V429_21365; 2-oxoglutarate dehydrogenase E2 component (dihydrolipoamide succinyltransferase): V429_10720.
L-Glutamate <=> 2-Oxoglutarate. 2 L-Glutamate + NADP+ <=> L-Glutamine + 2-Oxoglutarate + NADPH + H+ (R00114, EC 1.4.1.13). Catalysed by glutamate synthase (NADPH) large chain: gltB (V429_14890); glutamate synthase (NADPH) small chain: V429_14895.
L-Glutamate <=> L-Glutamyl 5-phosphate. ATP + L-Glutamate <=> ADP + L-Glutamyl 5-phosphate (R00239, EC 2.7.2.11). Catalysed by glutamate 5-kinase: V429_18945.
L-Glutamate <=> N-Acetyl-L-glutamate. Acetyl-CoA + L-Glutamate <=> CoA + N-Acetyl-L-glutamate (R00259, EC 2.3.1.1). Catalysed by amino-acid N-acetyltransferase: V429_14160.
N-Acetyl-L-glutamate <=> N-Acetyl-L-glutamate 5-phosphate. ATP + N-Acetyl-L-glutamate <=> ADP + N-Acetyl-L-glutamate 5-phosphate (R02649, EC 2.7.2.8). Catalysed by acetylglutamate kinase: V429_03195.
Uroporphyrinogen I <=> Coproporphyrinogen I. Uroporphyrinogen I <=> Coproporphyrinogen I + 4 CO2 (R04972, EC 4.1.1.37). Catalysed by uroporphyrinogen decarboxylase: hemE.
Heme <=> Heme O. Heme + H2O + trans,trans-Farnesyl diphosphate <=> Heme O + Diphosphate (R07411, EC 2.5.1.141). Catalysed by heme o synthase: V429_16465.
Heme <=> Biliverdin-IX-delta. Heme + 3 Reduced acceptor + 3 Oxygen <=> Biliverdin-IX-delta + CO + Fe2+ + 3 Acceptor + 3 H2O (R11816, EC 1.14.99.58). Catalysed by heme oxygenase (biliverdin-IX-beta and delta-forming): V429_05405.
3-Phospho-D-glycerate <=> 3-Phospho-D-glyceroyl phosphate. ATP + 3-Phospho-D-glycerate <=> ADP + 3-Phospho-D-glyceroyl phosphate (R01512, EC 2.7.2.3). Catalysed by phosphoglycerate kinase: V429_04170.
3-Phospho-D-glycerate <=> 3-Phosphonooxypyruvate. 3-Phospho-D-glycerate + NAD+ <=> 3-Phosphonooxypyruvate + NADH + H+ (R01513, EC 1.1.1.95). Catalysed by D-3-phosphoglycerate dehydrogenase / 2-oxoglutarate reductase: V429_15025, V429_18620.
L-Serine <=> Pyruvate. L-Serine <=> Pyruvate + Ammonia (R00220, EC 4.3.1.17, 4.3.1.19). Catalysed by L-serine dehydratase: V429_12755, V429_12760; threonine dehydratase: V429_22910.
L-Serine <=> O-Phospho-L-serine. O-Phospho-L-serine + H2O <=> L-Serine + Orthophosphate (R00582, EC 3.1.3.3). Catalysed by phosphoserine phosphatase: V429_20215.
O-Phospho-L-serine <=> 3-Phosphonooxypyruvate. O-Phospho-L-serine + 2-Oxoglutarate <=> 3-Phosphonooxypyruvate + L-Glutamate (R04173, EC 2.6.1.52). Catalysed by phosphoserine aminotransferase: V429_13530.
L-Cystathionine <=> L-Homocysteine. L-Cystathionine + H2O <=> L-Homocysteine + Ammonia + Pyruvate (R01286, EC 4.4.1.13). Catalysed by cysteine-S-conjugate beta-lyase: V429_07960, V429_17365.
L-Homocysteine <=> L-Methionine. 5-Methyltetrahydrofolate + L-Homocysteine <=> Tetrahydrofolate + L-Methionine (R00946, EC 2.1.1.13). Catalysed by 5-methyltetrahydrofolate--homocysteine methyltransferase: V429_02370.
2-(2'-Methylthio)ethylmalic acid <=> 3-(2'-Methylthio)ethylmalic acid (R08620, EC 4.2.1.170). Catalysed by 3-isopropylmalate/(R)-2-methylmalate dehydratase large subunit: V429_04680.
2-Oxo-5-methylthiopentanoic acid <=> Homomethionine. 2-Oxo-5-methylthiopentanoic acid + L-Amino acid <=> Homomethionine + 2-Oxo acid (R08622, EC 2.6.1.-). Catalysed by branched-chain amino acid aminotransferase: V429_22920.
L-Homocysteine <=> L-Methionine. 5-Methyltetrahydropteroyltri-L-glutamate + L-Homocysteine <=> Tetrahydropteroyltri-L-glutamate + L-Methionine (R04405, EC 2.1.1.14). Catalysed by 5-methyltetrahydropteroyltriglutamate--homocysteine methyltransferase: V429_10860.
D-Glycerate <=> 2-Phospho-D-glycerate. D-Glycerate + ATP <=> 2-Phospho-D-glycerate + ADP (R08572, EC 2.7.1.165). Catalysed by glycerate 2-kinase: V429_03450.
2-Phospho-D-glycerate <=> Phosphoenolpyruvate. 2-Phospho-D-glycerate <=> Phosphoenolpyruvate + H2O (R00658, EC 4.2.1.11). Catalysed by enolase 1/2/3: eno (V429_04370).
2-Phospho-D-glycerate <=> 3-Phospho-D-glycerate (R01518, EC 5.4.2.12). Catalysed by 2,3-bisphosphoglycerate-independent phosphoglycerate mutase: V429_01555.
Ammonia <=> Carbamoyl phosphate. ATP + Ammonia + HCO3- <=> ADP + Carbamoyl phosphate + H2O (R00150, EC 2.7.2.2). Catalysed by carbamate kinase: V429_12600, V429_16320, V429_22550.
Ammonia <=> L-Glutamine. L-Glutamine + H2O <=> L-Glutamate + Ammonia (R00256, EC 3.5.1.2, 6.3.5.5). Catalysed by glutaminase: V429_19210; carbamoyl-phosphate synthase large subunit: carB; carbamoyl-phosphate synthase small subunit: V429_14995.
L-Proline <=> (S)-1-Pyrroline-5-carboxylate. L-Proline + NAD+ <=> (S)-1-Pyrroline-5-carboxylate + NADH + H+ (R01248, EC 1.5.1.2). Catalysed by pyrroline-5-carboxylate reductase: V429_20110.
L-Proline <=> (S)-1-Pyrroline-5-carboxylate. L-Proline + NADP+ <=> (S)-1-Pyrroline-5-carboxylate + NADPH + H+ (R01251, EC 1.5.1.2). Catalysed by pyrroline-5-carboxylate reductase: V429_20110.
L-Proline <=> (S)-1-Pyrroline-5-carboxylate. L-Proline + Quinone <=> (S)-1-Pyrroline-5-carboxylate + Hydroquinone (R01253, EC 1.5.5.2). Catalysed by RHH-type transcriptional regulator, proline utilization regulon repressor / proline dehydrogenase / delta 1-pyrroline-5-carboxylate dehydrogenase: V429_04145.
ATP + Glycerol <=> ADP + sn-Glycerol 3-phosphate (R00847, EC 2.7.1.30). Catalysed by glycerol kinase: glpK (V429_09320).
Links Glycerol and Glycerone. Glycerol + NAD+ <=> Glycerone + NADH + H+ (R01034, EC 1.1.1.6). Catalysed by glycerol dehydrogenase: V429_11220, gldA (V429_22100).
Links Triacylglycerol and 1,2-Diacyl-sn-glycerol. Triacylglycerol + H2O <=> 1,2-Diacyl-sn-glycerol + Fatty acid (R02250, EC 3.1.1.3). Catalysed by triacylglycerol lipase: V429_02780.
CDP-diacylglycerol <=> Phosphatidylserine. CDP-diacylglycerol + L-Serine <=> CMP + Phosphatidylserine (R01800, EC 2.7.8.8). Catalysed by CDP-diacylglycerol---serine O-phosphatidyltransferase: pssA (V429_01515).
Phosphatidylserine <=> Phosphatidylethanolamine. Phosphatidylserine <=> Phosphatidylethanolamine + CO2 (R02055, EC 4.1.1.65). Catalysed by phosphatidylserine decarboxylase: V429_19130, V429_22510.
Phosphatidate <=> CDP-diacylglycerol. CTP + Phosphatidate <=> Diphosphate + CDP-diacylglycerol (R01799, EC 2.7.7.41). Catalysed by phosphatidate cytidylyltransferase: V429_06495.
Phosphatidate <=> 1-Acyl-sn-glycerol 3-phosphate. Phosphatidate + CoA <=> 1-Acyl-sn-glycerol 3-phosphate + Acyl-CoA (R02241, EC 2.3.1.51). Catalysed by 1-acyl-sn-glycerol-3-phosphate acyltransferase: V429_20760.
1,2-Diacyl-sn-glycerol <=> Phosphatidate. ATP + 1,2-Diacyl-sn-glycerol <=> ADP + Phosphatidate (R02240, EC 2.7.1.107). Catalysed by diacylglycerol kinase (ATP): V429_15030.
Links Triacylglycerol and 1,2-Diacyl-sn-glycerol. Triacylglycerol + CoA <=> 1,2-Diacyl-sn-glycerol + Acyl-CoA (R02251, EC 2.3.1.20). Catalysed by wax synthase / diacylglycerol O-acyltransferase: V429_11950.
ADP <=> ATP. ATP + NDP <=> ADP + Nucleoside triphosphate (R00331, EC 2.7.4.6). Catalysed by nucleoside-diphosphate kinase: V429_09945.
L-Glutamate 5-semialdehyde <=> L-Glutamyl 5-phosphate. L-Glutamate 5-semialdehyde + Orthophosphate + NADP+ <=> L-Glutamyl 5-phosphate + NADPH + H+ (R03313, EC 1.2.1.41). Catalysed by glutamate-5-semialdehyde dehydrogenase: V429_18940.
